Pseudomonas_E_iridis_S37_bc32_testmultiplegenomes (TheMEMOLab/SalmonMicrobialGenomeAtlas_SMGA): Valine, leucine, and isoleucine metabolism
Organism: an organism or community that the file does not name
34 reactions and 33 genes.

reaction | equation | compartment | EC | gene rule | PMID
23DHMPO: (R)-2,3-Dihydroxy-3-methylpentanoate:NADP+ oxidoreductase | (R)-2,3-Dihydroxy-3-methylpentanoate + Nicotinamide adenine dinucleotide phosphate <=> (R)-3-Hydroxy-3-methyl-2-oxopentanoate + proton + Nicotinamide adenine dinucleotide phosphate - reduced | cytosol | - | Pseudomonas_E_iridis_S37_bc32__testmultiplegenomes.RAST.CDS.142 | -
3HBCOAHL: 3-hydroxyisobutyryl-CoA hydrolase | (S)-3-Hydroxyisobutyryl-CoA + Water => 3-hydroxy-2-methylpropanoate + Coenzyme A + proton | cytosol | 3.1.2.4 | Pseudomonas_E_iridis_S37_bc32__testmultiplegenomes.RAST.CDS.3581 or Pseudomonas_E_iridis_S37_bc32__testmultiplegenomes.RAST.CDS.2004 | -
HIBD: 3 hydroxyisobutyrate dehydrogenase | 3-hydroxy-2-methylpropanoate + Nicotinamide adenine dinucleotide => 2-methyl-3-oxopropanoate + proton + Nicotinamide adenine dinucleotide - reduced | cytosol | - | (Pseudomonas_E_iridis_S37_bc32__testmultiplegenomes.RAST.CDS.1085 or Pseudomonas_E_iridis_S37_bc32__testmultiplegenomes.RAST.CDS.3164 or Pseudomonas_E_iridis_S37_bc32__testmultiplegenomes.RAST.CDS.4669) or Pseudomonas_E_iridis_S37_bc32__testmultiplegenomes.RAST.CDS.4214 | -
MMSAD1: methylmalonate-semialdehyde dehydrogenase | 2-methyl-3-oxopropanoate + Coenzyme A + Nicotinamide adenine dinucleotide => Carbon dioxide + Nicotinamide adenine dinucleotide - reduced + Propanoyl-CoA | cytosol | 1.2.1.27 | Pseudomonas_E_iridis_S37_bc32__testmultiplegenomes.RAST.CDS.4215 | -
ACOAD8: 3-Methylbutanoyl-CoA:(acceptor) 2,3-oxidoreductase | Flavin adenine dinucleotide oxidized + Isovaleryl-CoA <=> 3-methylbut-2-enoyl-CoA(4-) + Flavin adenine dinucleotide reduced | cytosol | - | Pseudomonas_E_iridis_S37_bc32__testmultiplegenomes.RAST.CDS.1343 | -
MCCCr: Methylcrotonyl-CoA carboxylase | 3-methylbut-2-enoyl-CoA(4-) + ATP + Bicarbonate <=> trans-3-methylglutaconyl-CoA(5-) + ADP + proton + hydrogenphosphate | cytosol | - | Pseudomonas_E_iridis_S37_bc32__testmultiplegenomes.RAST.CDS.1340 or Pseudomonas_E_iridis_S37_bc32__testmultiplegenomes.RAST.CDS.1342 | -
MGCOAH: (S)-3-Hydroxy-3-methylglutaryl-CoA hydro-lyase | Hydroxymethylglutaryl-CoA <=> trans-3-methylglutaconyl-CoA(5-) + Water | cytosol | - | Pseudomonas_E_iridis_S37_bc32__testmultiplegenomes.RAST.CDS.1341 | -
DHAD1: dihydroxy-acid dehydratase (2,3-dihydroxy-3-methylbutanoate) | (R)-2,3-Dihydroxy-3-methylbutanoate => 3-methyl-2-oxobutanoate + Water | cytosol | 4.2.1.9 | Pseudomonas_E_iridis_S37_bc32__testmultiplegenomes.RAST.CDS.5363 | -
3MOBDC2: Branched-chain alpha-keto acid dehydrogenase, E1 component, beta subunit (EC 1.2.4.4) | 3-methyl-2-oxobutanoate + proton + Thiamine diphosphate => 2-Methyl-1-hydroxypropyl-TPP + Carbon dioxide | cytosol | - | Pseudomonas_E_iridis_S37_bc32__testmultiplegenomes.RAST.CDS.2612 and Pseudomonas_E_iridis_S37_bc32__testmultiplegenomes.RAST.CDS.2611 | -
LPAMMPT | 2-Methyl-1-hydroxypropyl-TPP + lipoamide <=> S-(2-Methylpropanoyl)-dihydrolipoamide + Thiamine diphosphate | cytosol | - | Pseudomonas_E_iridis_S37_bc32__testmultiplegenomes.RAST.CDS.2611 and Pseudomonas_E_iridis_S37_bc32__testmultiplegenomes.RAST.CDS.2612 | -
DHLCOALT: 2-methylpropanoyl-coa[c]:enzyme N6-(dihydrolipoyl)lysine | dihydrolipoamide + isobutyryl-CoA(4-) <=> S-(2-Methylpropanoyl)-dihydrolipoamide + Coenzyme A | cytosol | - | Pseudomonas_E_iridis_S37_bc32__testmultiplegenomes.RAST.CDS.2613 | -
3MOPDC2: 3 methyl 2 oxopentanoate decarboxylase | 3-methyl-2-oxopentanoate + proton + Thiamine diphosphate => 2-Methyl-1-hydroxybutyl-TPP + Carbon dioxide | cytosol | - | Pseudomonas_E_iridis_S37_bc32__testmultiplegenomes.RAST.CDS.2611 and Pseudomonas_E_iridis_S37_bc32__testmultiplegenomes.RAST.CDS.2612 | -
4MOPDC2: 4-methyl-2-oxopentanoate decarboxylase | 4-methyl-2-oxopentanoate + proton + Thiamine diphosphate => 3-Methyl-1-hydroxybutyl-TPP + Carbon dioxide | cytosol | - | Pseudomonas_E_iridis_S37_bc32__testmultiplegenomes.RAST.CDS.2611 and Pseudomonas_E_iridis_S37_bc32__testmultiplegenomes.RAST.CDS.2612 | -
ACHBPL: (S)-2-Aceto-2-hydroxybutanoate pyruvate-lyase (carboxylating) | 2-Oxobutanoate + Hydroxy ethyl Thiamin diphosphate <=> (S)-2-Aceto-2-hydroxybutanoate + Thiamine diphosphate | cytosol | - | Pseudomonas_E_iridis_S37_bc32__testmultiplegenomes.RAST.CDS.140 and Pseudomonas_E_iridis_S37_bc32__testmultiplegenomes.RAST.CDS.141 | -
ACLS_a: pyruvatethiamin diphosphate acetaldehydetransferase | proton + Pyruvate + Thiamine diphosphate => Carbon dioxide + Hydroxy ethyl Thiamin diphosphate | cytosol | - | (Pseudomonas_E_iridis_S37_bc32__testmultiplegenomes.RAST.CDS.140 and Pseudomonas_E_iridis_S37_bc32__testmultiplegenomes.RAST.CDS.141) or Pseudomonas_E_iridis_S37_bc32__testmultiplegenomes.RAST.CDS.4470 | -
LPAMS: Lipoamide synthase | S-Acetyldihydrolipoamide + Thiamine diphosphate => Hydroxy ethyl Thiamin diphosphate + lipoamide | cytosol | - | Pseudomonas_E_iridis_S37_bc32__testmultiplegenomes.RAST.CDS.4470 | -
3MOBS: 3-methyl-2-oxobutanoate synthase | 3-Carboxy-3-hydroxy-4-methylpentanoate + Coenzyme A + proton <=> 3-methyl-2-oxobutanoate + Acetyl-CoA + Water | cytosol | - | Pseudomonas_E_iridis_S37_bc32__testmultiplegenomes.RAST.CDS.340 | -
L_VALMOD: Valine dehydrogenase (NAD+) | Water + Nicotinamide adenine dinucleotide + L-valine <=> 3-methyl-2-oxobutanoate + proton + Nicotinamide adenine dinucleotide - reduced + Ammonium | cytosol | - | Pseudomonas_E_iridis_S37_bc32__testmultiplegenomes.RAST.CDS.4006 | -
VALTA: Valine Transaminase | 2-Oxoglutarate + L-valine <=> 3-methyl-2-oxobutanoate + L-glutamate | cytosol | 2.6.1.42, 2.6.1.6 | Pseudomonas_E_iridis_S37_bc32__testmultiplegenomes.RAST.CDS.2615 | -
VPAMTr: Valine-pyruvate aminotransferase, reversible | Pyruvate + L-valine <=> 3-methyl-2-oxobutanoate + L-alanine | cytosol | 2.6.1.66 | Pseudomonas_E_iridis_S37_bc32__testmultiplegenomes.RAST.CDS.124 | -
ILETA: Isoleucine Transaminase | 2-Oxoglutarate + L-isoleucine <=> 3-methyl-2-oxopentanoate + L-glutamate | cytosol | 2.6.1.42 | Pseudomonas_E_iridis_S37_bc32__testmultiplegenomes.RAST.CDS.2615 | -
LEUTA: Leucine Transaminase | 2-Oxoglutarate + L-leucine <=> 4-methyl-2-oxopentanoate + L-glutamate | cytosol | 2.6.1.42, 2.6.1.6, 2.6.1.67 | Pseudomonas_E_iridis_S37_bc32__testmultiplegenomes.RAST.CDS.2615 | -
DHAD2: Dihydroxy-acid dehydratase (2,3-dihydroxy-3-methylpentanoate) | (R)-2,3-Dihydroxy-3-methylpentanoate => 3-methyl-2-oxopentanoate + Water | cytosol | 4.2.1.9 | Pseudomonas_E_iridis_S37_bc32__testmultiplegenomes.RAST.CDS.5363 | -
IPMD2: (2R,3S)-3-methylmalate:NAD+ oxidoreductase | D-erythro-3-Methylmalate + Nicotinamide adenine dinucleotide => 2-Oxobutanoate + Carbon dioxide + Nicotinamide adenine dinucleotide - reduced | cytosol | - | Pseudomonas_E_iridis_S37_bc32__testmultiplegenomes.RAST.CDS.2977 | -
IPMDr: 3-isopropylmalate dehydrogenase (EC 1.1.1.85) | 3-Carboxy-2-hydroxy-4-methylpentanoate + Nicotinamide adenine dinucleotide <=> 3-Carboxy-4-methyl-2-oxopentanoate + proton + Nicotinamide adenine dinucleotide - reduced | cytosol | - | Pseudomonas_E_iridis_S37_bc32__testmultiplegenomes.RAST.CDS.2977 | -
IPPMIa: 3-isopropylmalate dehydratase | 3-Carboxy-2-hydroxy-4-methylpentanoate <=> 2-Isopropylmaleate + Water | cytosol | 4.2.1.33 | Pseudomonas_E_iridis_S37_bc32__testmultiplegenomes.RAST.CDS.2979 or (Pseudomonas_E_iridis_S37_bc32__testmultiplegenomes.RAST.CDS.2979 and Pseudomonas_E_iridis_S37_bc32__testmultiplegenomes.RAST.CDS.2980) or Pseudomonas_E_iridis_S37_bc32__testmultiplegenomes.RAST.CDS.2980 | -
IPPMIb: 2-isopropylmalate hydratase | 2-Isopropylmaleate + Water <=> 3-Carboxy-3-hydroxy-4-methylpentanoate | cytosol | 4.2.1.33 | Pseudomonas_E_iridis_S37_bc32__testmultiplegenomes.RAST.CDS.2979 or (Pseudomonas_E_iridis_S37_bc32__testmultiplegenomes.RAST.CDS.2979 and Pseudomonas_E_iridis_S37_bc32__testmultiplegenomes.RAST.CDS.2980) or Pseudomonas_E_iridis_S37_bc32__testmultiplegenomes.RAST.CDS.2980 | -
KARA1: ketol-acid reductoisomerase (2,3-dihydroxy-3-methylbutanoate) | (R)-2,3-Dihydroxy-3-methylbutanoate + Nicotinamide adenine dinucleotide phosphate <=> (S)-2-Acetolactate + proton + Nicotinamide adenine dinucleotide phosphate - reduced | cytosol | 1.1.1.383, 1.1.1.86 | Pseudomonas_E_iridis_S37_bc32__testmultiplegenomes.RAST.CDS.142 | -
KARA3: ketol-acid reductoisomerase (2,3-dihydroxy-3-methylbutanoate) | (R)-2,3-Dihydroxy-3-methylbutanoate + Nicotinamide adenine dinucleotide phosphate <=> 2-Oxo-3-hydroxyisovalerate + proton + Nicotinamide adenine dinucleotide phosphate - reduced | cytosol | - | Pseudomonas_E_iridis_S37_bc32__testmultiplegenomes.RAST.CDS.142 | -
LLEUD: L-leucine:NAD+ oxidoreductase(deaminating) irreversible | Water + L-leucine + Nicotinamide adenine dinucleotide => 4-methyl-2-oxopentanoate + proton + Nicotinamide adenine dinucleotide - reduced + Ammonium | cytosol | - | Pseudomonas_E_iridis_S37_bc32__testmultiplegenomes.RAST.CDS.4006 | -
L_ILE3MRi: ile-L[c]:nad[c]+ oxidoreductase(deaminating) irreversible | Water + L-isoleucine + Nicotinamide adenine dinucleotide => 3-methyl-2-oxopentanoate + proton + Nicotinamide adenine dinucleotide - reduced + Ammonium | cytosol | - | Pseudomonas_E_iridis_S37_bc32__testmultiplegenomes.RAST.CDS.4006 | -
MACCOAT: 2-Methylacetyl-CoA thiolase | 2-methylacetoacetyl-CoA(4-) + Coenzyme A => Acetyl-CoA + Propanoyl-CoA | cytosol | 2.3.1.16, 2.3.1.9 | Pseudomonas_E_iridis_S37_bc32__testmultiplegenomes.RAST.CDS.3165 or Pseudomonas_E_iridis_S37_bc32__testmultiplegenomes.RAST.CDS.885 or Pseudomonas_E_iridis_S37_bc32__testmultiplegenomes.RAST.CDS.1148 or Pseudomonas_E_iridis_S37_bc32__testmultiplegenomes.RAST.CDS.1086 or Pseudomonas_E_iridis_S37_bc32__testmultiplegenomes.RAST.CDS.4253 | -
MMSAD3: methylmalonate-semialdehyde dehydrogenase (malonic semialdehyde) | Coenzyme A + 3-oxopropanoate + Nicotinamide adenine dinucleotide => Acetyl-CoA + Carbon dioxide + Nicotinamide adenine dinucleotide - reduced | cytosol | 1.2.1, 1.2.1.18, 1.2.1.27 | Pseudomonas_E_iridis_S37_bc32__testmultiplegenomes.RAST.CDS.4215 | -
OCOAT1: 3-oxoacid CoA-transferase (Succinyl-CoA: acetoacetate) | Acetoacetate + Succinyl-CoA => Acetoacetyl-CoA + Succinate | cytosol | 2.8.3.5 | Pseudomonas_E_iridis_S37_bc32__testmultiplegenomes.RAST.CDS.2678 or Pseudomonas_E_iridis_S37_bc32__testmultiplegenomes.RAST.CDS.2677 | -